A KEGG organism pathway
Organism: Neomoorella carbonis (Prokaryotes > Bacteria > Clostridia > Neomoorella)
Derived from the reference map by orthology, which does not show that the pathway is active here.
Only part of this genome's gene assignments is listed here.

[Reactions]
- 2-Hydroxy-2,4-pentadienoate => 4-Hydroxy-2-oxopentanoate. 2-Hydroxy-2,4-pentadienoate + H2O <=> 4-Hydroxy-2-oxopentanoate (R02601, EC 4.2.1.80). Catalysed by 2-keto-4-pentenoate hydratase: tesE (MCACP_19680).
- 4-Hydroxy-2-oxopentanoate => Pyruvate + Acetaldehyde. Acetaldehyde + Pyruvate <=> 4-Hydroxy-2-oxopentanoate (R00750, EC 4.1.3.39). Catalysed by 4-hydroxy 2-oxovalerate aldolase: MCACP_19660.
- Acetaldehyde => Acetyl-CoA. Acetaldehyde + CoA + NAD+ <=> Acetyl-CoA + NADH + H+ (R00228, EC 1.2.1.10). Catalysed by acetaldehyde dehydrogenase: MCACP_19670.
- 2-Oxo-2,3-dihydrofuran-5-acetate => 3-Oxoadipate. 2-Oxo-2,3-dihydrofuran-5-acetate + H2O <=> 3-Oxoadipate (R02991, EC 3.1.1.24). Catalysed by 3-oxoadipate enol-lactonase: catD_1 (MCACP_14160), catD_2 (MCACP_14170).
- Phenol => 4-Hydroxybenzoate. 4-Hydroxybenzoate <=> Phenol + CO2 (R01238, EC 4.1.1.61). Catalysed by flavin prenyltransferase: ecdB (MCACP_19610).

The pathway described above: Degradation of aromatic compounds - Neomoorella carbonis
KEGG pathway ncj01220
Class: Pathway map
